Exchange/demand reactions in Homo sapiens (part 3 of 8)
Subsystem of ecModel (SysBioChalmers/EnzymeConstrained_humanModels), a genome-scale metabolic model of Homo sapiens. It holds 2267 reactions and 15 genes.

reaction | equation | compartment | EC | gene rule | PMID
HMR_9033 | NEFA blood pool in [extracellular] -> NEFA blood pool in [boundary] | several | - | - | -
(reversible) | NEFA blood pool in [boundary] -> NEFA blood pool in [extracellular] | several | - | - | -
HMR_9034 | glucose [extracellular] -> glucose [boundary] | several | - | - | -
(reversible) | glucose [boundary] -> glucose [extracellular] | several | - | - | -
HMR_9036 | linolenate [extracellular] -> linolenate [boundary] | several | - | - | -
(reversible) | linolenate [boundary] -> linolenate [extracellular] | several | - | - | -
HMR_9037 | phytanic acid [extracellular] -> phytanic acid [boundary] | several | - | - | -
(reversible) | phytanic acid [boundary] -> phytanic acid [extracellular] | several | - | - | -
HMR_9049 | VLDL [extracellular] -> VLDL [boundary] | several | - | - | -
(reversible) | VLDL [boundary] -> VLDL [extracellular] | several | - | - | -
HMR_9050 | HDL [extracellular] -> HDL [boundary] | several | - | - | -
(reversible) | HDL [boundary] -> HDL [extracellular] | several | - | - | -
HMR_9051 | LDL [extracellular] -> LDL [boundary] | several | - | - | -
(reversible) | LDL [boundary] -> LDL [extracellular] | several | - | - | -
HMR_9052 | chylomicron remnant [extracellular] -> chylomicron remnant [boundary] | several | - | - | -
(reversible) | chylomicron remnant [boundary] -> chylomicron remnant [extracellular] | several | - | - | -
HMR_9053 | VLDL remnant [extracellular] -> VLDL remnant [boundary] | several | - | - | -
(reversible) | VLDL remnant [boundary] -> VLDL remnant [extracellular] | several | - | - | -
HMR_9054 | HDL remnant [extracellular] -> HDL remnant [boundary] | several | - | - | -
(reversible) | HDL remnant [boundary] -> HDL remnant [extracellular] | several | - | - | -
HMR_9055 | LDL remnant [extracellular] -> LDL remnant [boundary] | several | - | - | -
(reversible) | LDL remnant [boundary] -> LDL remnant [extracellular] | several | - | - | -
HMR_9074 | sulfate [extracellular] -> sulfate [boundary] | several | - | - | -
(reversible) | sulfate [boundary] -> sulfate [extracellular] | several | - | - | -
HMR_9075 | urate [extracellular] -> urate [boundary] | several | - | - | -
(reversible) | urate [boundary] -> urate [extracellular] | several | - | - | -
HMR_9076 | Fe2+ [extracellular] -> Fe2+ [boundary] | several | - | - | -
(reversible) | Fe2+ [boundary] -> Fe2+ [extracellular] | several | - | - | -
HMR_9078 | HCO3- [extracellular] -> HCO3- [boundary] | several | - | - | -
(reversible) | HCO3- [boundary] -> HCO3- [extracellular] | several | - | - | -
HMR_9080 | zinc [extracellular] -> zinc [boundary] | several | - | - | -
(reversible) | zinc [boundary] -> zinc [extracellular] | several | - | - | -
HMR_9082 | Ca2+ [extracellular] -> Ca2+ [boundary] | several | - | - | -
(reversible) | Ca2+ [boundary] -> Ca2+ [extracellular] | several | - | - | -
HMR_9084 | ethanolamine [extracellular] -> ethanolamine [boundary] | several | - | - | -
(reversible) | ethanolamine [boundary] -> ethanolamine [extracellular] | several | - | - | -
HMR_9085 | glycerol [extracellular] -> glycerol [boundary] | several | - | - | -
(reversible) | glycerol [boundary] -> glycerol [extracellular] | several | - | - | -
HMR_9086 | acetate [extracellular] -> acetate [boundary] | several | - | - | -
(reversible) | acetate [boundary] -> acetate [extracellular] | several | - | - | -
HMR_9087 | ornithine [extracellular] -> ornithine [boundary] | several | - | - | -
(reversible) | ornithine [boundary] -> ornithine [extracellular] | several | - | - | -
HMR_9088 | sulfite [extracellular] -> sulfite [boundary] | several | - | - | -
(reversible) | sulfite [boundary] -> sulfite [extracellular] | several | - | - | -
HMR_9094 | 5-hydroxy-L-tryptophan [extracellular] -> 5-hydroxy-L-tryptophan [boundary] | several | - | - | -
(reversible) | 5-hydroxy-L-tryptophan [boundary] -> 5-hydroxy-L-tryptophan [extracellular] | several | - | - | -
HMR_9096 | Fe3+ [extracellular] -> Fe3+ [boundary] | several | - | - | -
(reversible) | Fe3+ [boundary] -> Fe3+ [extracellular] | several | - | - | -
HMR_9097 | D-aspartate [extracellular] -> D-aspartate [boundary] | several | - | - | -
(reversible) | D-aspartate [boundary] -> D-aspartate [extracellular] | several | - | - | -
HMR_9098 | D-alanine [extracellular] -> D-alanine [boundary] | several | - | - | -
(reversible) | D-alanine [boundary] -> D-alanine [extracellular] | several | - | - | -
HMR_9099 | ethanol [extracellular] -> ethanol [boundary] | several | - | - | -
(reversible) | ethanol [boundary] -> ethanol [extracellular] | several | - | - | -
HMR_9100 | 5-formyl-THF [extracellular] -> 5-formyl-THF [boundary] | several | - | - | -
(reversible) | 5-formyl-THF [boundary] -> 5-formyl-THF [extracellular] | several | - | - | -
HMR_9101 | PNP [extracellular] -> PNP [boundary] | several | - | - | -
(reversible) | PNP [boundary] -> PNP [extracellular] | several | - | - | -
HMR_9102 | lactose [extracellular] -> lactose [boundary] | several | - | - | -
(reversible) | lactose [boundary] -> lactose [extracellular] | several | - | - | -
HMR_9104 | 1-methylnicotinamide [extracellular] -> 1-methylnicotinamide [boundary] | several | - | - | -
(reversible) | 1-methylnicotinamide [boundary] -> 1-methylnicotinamide [extracellular] | several | - | - | -
HMR_9105 | thiamin-P [extracellular] -> thiamin-P [boundary] | several | - | - | -
(reversible) | thiamin-P [boundary] -> thiamin-P [extracellular] | several | - | - | -
HMR_9107 | heme [extracellular] -> heme [boundary] | several | - | - | -
(reversible) | heme [boundary] -> heme [extracellular] | several | - | - | -
HMR_9108 | dihydroneopterin [extracellular] -> dihydroneopterin [boundary] | several | - | - | -
(reversible) | dihydroneopterin [boundary] -> dihydroneopterin [extracellular] | several | - | - | -
HMR_9110 | biocytin [extracellular] -> biocytin [boundary] | several | - | - | -
(reversible) | biocytin [boundary] -> biocytin [extracellular] | several | - | - | -
HMR_9111 | heparan sulfate proteoglycan [extracellular] -> heparan sulfate proteoglycan [boundary] | several | - | - | -
(reversible) | heparan sulfate proteoglycan [boundary] -> heparan sulfate proteoglycan [extracellular] | several | - | - | -
HMR_9113 | keratan sulfate I [extracellular] -> keratan sulfate I [boundary] | several | - | - | -
(reversible) | keratan sulfate I [boundary] -> keratan sulfate I [extracellular] | several | - | - | -
HMR_9114 | keratan sulfate I, degradation product 1 [extracellular] -> keratan sulfate I, degradation product 1 [boundary] | several | - | - | -
(reversible) | keratan sulfate I, degradation product 1 [boundary] -> keratan sulfate I, degradation product 1 [extracellular] | several | - | - | -
HMR_9115 | keratan sulfate II (core 2-linked) [extracellular] -> keratan sulfate II (core 2-linked) [boundary] | several | - | - | -
(reversible) | keratan sulfate II (core 2-linked) [boundary] -> keratan sulfate II (core 2-linked) [extracellular] | several | - | - | -
HMR_9116 | keratan sulfate II (core 4-linked) [extracellular] -> keratan sulfate II (core 4-linked) [boundary] | several | - | - | -
(reversible) | keratan sulfate II (core 4-linked) [boundary] -> keratan sulfate II (core 4-linked) [extracellular] | several | - | - | -
HMR_9117 | chondroitin sulfate A (GalNAc4S-GlcA) proteoglycan [extracellular] -> chondroitin sulfate A (GalNAc4S-GlcA) proteoglycan [boundary] | several | - | - | -
(reversible) | chondroitin sulfate A (GalNAc4S-GlcA) proteoglycan [boundary] -> chondroitin sulfate A (GalNAc4S-GlcA) proteoglycan [extracellular] | several | - | - | -
HMR_9118 | chondroitin sulfate B - dermatan sulfate (IdoA2S-GalNAc4S) proteoglycan [extracellular] -> chondroitin sulfate B - dermatan sulfate (IdoA2S-GalNAc4S) proteoglycan [boundary] | several | - | - | -
(reversible) | chondroitin sulfate B - dermatan sulfate (IdoA2S-GalNAc4S) proteoglycan [boundary] -> chondroitin sulfate B - dermatan sulfate (IdoA2S-GalNAc4S) proteoglycan [extracellular] | several | - | - | -
HMR_9119 | chondroitin sulfate C (GalNAc6S-GlcA) proteoglycan [extracellular] -> chondroitin sulfate C (GalNAc6S-GlcA) proteoglycan [boundary] | several | - | - | -
(reversible) | chondroitin sulfate C (GalNAc6S-GlcA) proteoglycan [boundary] -> chondroitin sulfate C (GalNAc6S-GlcA) proteoglycan [extracellular] | several | - | - | -
HMR_9120 | chondroitin sulfate D (GlcNAc6S-GlcA2S) proteoglycan [extracellular] -> chondroitin sulfate D (GlcNAc6S-GlcA2S) proteoglycan [boundary] | several | - | - | -
(reversible) | chondroitin sulfate D (GlcNAc6S-GlcA2S) proteoglycan [boundary] -> chondroitin sulfate D (GlcNAc6S-GlcA2S) proteoglycan [extracellular] | several | - | - | -
HMR_9121 | chondroitin sulfate E (GalNAc4,6diS-GlcA) proteoglycan [extracellular] -> chondroitin sulfate E (GalNAc4,6diS-GlcA) proteoglycan [boundary] | several | - | - | -
(reversible) | chondroitin sulfate E (GalNAc4,6diS-GlcA) proteoglycan [boundary] -> chondroitin sulfate E (GalNAc4,6diS-GlcA) proteoglycan [extracellular] | several | - | - | -
HMR_9122 | hyaluronate [extracellular] -> hyaluronate [boundary] | several | - | - | -
(reversible) | hyaluronate [boundary] -> hyaluronate [extracellular] | several | - | - | -
HMR_9123 | hyaluronan biosynthesis, precursor 1 [extracellular] -> hyaluronan biosynthesis, precursor 1 [boundary] | several | - | - | -
(reversible) | hyaluronan biosynthesis, precursor 1 [boundary] -> hyaluronan biosynthesis, precursor 1 [extracellular] | several | - | - | -
HMR_9124 | de-Fuc form of PA6 [extracellular] -> de-Fuc form of PA6 [boundary] | several | - | - | -
(reversible) | de-Fuc form of PA6 [boundary] -> de-Fuc form of PA6 [extracellular] | several | - | - | -
HMR_9125 | PA6 [extracellular] -> PA6 [boundary] | several | - | - | -
(reversible) | PA6 [boundary] -> PA6 [extracellular] | several | - | - | -
HMR_9126 | n2m2nmasn [extracellular] -> n2m2nmasn [boundary] | several | - | - | -
(reversible) | n2m2nmasn [boundary] -> n2m2nmasn [extracellular] | several | - | - | -
HMR_9129 | estradiol-17beta 3-glucuronide [extracellular] -> estradiol-17beta 3-glucuronide [boundary] | several | - | - | -
(reversible) | estradiol-17beta 3-glucuronide [boundary] -> estradiol-17beta 3-glucuronide [extracellular] | several | - | - | -
HMR_9132 | acetoacetate [extracellular] -> acetoacetate [boundary] | several | - | - | -
(reversible) | acetoacetate [boundary] -> acetoacetate [extracellular] | several | - | - | -
HMR_9133 | pyruvate [extracellular] -> pyruvate [boundary] | several | - | - | -
(reversible) | pyruvate [boundary] -> pyruvate [extracellular] | several | - | - | -
HMR_9134 | (R)-3-hydroxybutanoate [extracellular] -> (R)-3-hydroxybutanoate [boundary] | several | - | - | -
(reversible) | (R)-3-hydroxybutanoate [boundary] -> (R)-3-hydroxybutanoate [extracellular] | several | - | - | -
HMR_9135 | L-lactate [extracellular] -> L-lactate [boundary] | several | - | - | -
(reversible) | L-lactate [boundary] -> L-lactate [extracellular] | several | - | - | -
HMR_9136 | D-lactate [extracellular] -> D-lactate [boundary] | several | - | - | -
(reversible) | D-lactate [boundary] -> D-lactate [extracellular] | several | - | - | -
HMR_9137 | mannose [extracellular] -> mannose [boundary] | several | - | - | -
(reversible) | mannose [boundary] -> mannose [extracellular] | several | - | - | -
HMR_9139 | fructose [extracellular] -> fructose [boundary] | several | - | - | -
(reversible) | fructose [boundary] -> fructose [extracellular] | several | - | - | -
HMR_9140 | galactose [extracellular] -> galactose [boundary] | several | - | - | -
(reversible) | galactose [boundary] -> galactose [extracellular] | several | - | - | -
HMR_9141 | ADP-ribose [extracellular] -> ADP-ribose [boundary] | several | - | - | -
(reversible) | ADP-ribose [boundary] -> ADP-ribose [extracellular] | several | - | - | -
HMR_9142 | nicotinate [extracellular] -> nicotinate [boundary] | several | - | - | -
(reversible) | nicotinate [boundary] -> nicotinate [extracellular] | several | - | - | -
HMR_9143 | riboflavin [extracellular] -> riboflavin [boundary] | several | - | - | -
(reversible) | riboflavin [boundary] -> riboflavin [extracellular] | several | - | - | -
HMR_9148 | iodide [extracellular] -> iodide [boundary] | several | - | - | -
(reversible) | iodide [boundary] -> iodide [extracellular] | several | - | - | -
HMR_9150 | chloride [extracellular] -> chloride [boundary] | several | - | - | -
(reversible) | chloride [boundary] -> chloride [extracellular] | several | - | - | -
HMR_9154 | gamma-tocotrienol [extracellular] -> gamma-tocotrienol [boundary] | several | - | - | -
(reversible) | gamma-tocotrienol [boundary] -> gamma-tocotrienol [extracellular] | several | - | - | -
HMR_9156 | dITP [extracellular] -> dITP [boundary] | several | - | - | -
(reversible) | dITP [boundary] -> dITP [extracellular] | several | - | - | -
HMR_9159 | thiamin [extracellular] -> thiamin [boundary] | several | - | - | -
(reversible) | thiamin [boundary] -> thiamin [extracellular] | several | - | - | -
HMR_9160 | hydrogen-cyanide [extracellular] -> hydrogen-cyanide [boundary] | several | - | - | -
(reversible) | hydrogen-cyanide [boundary] -> hydrogen-cyanide [extracellular] | several | - | - | -
HMR_9161 | homoserine [extracellular] -> homoserine [boundary] | several | - | - | -
(reversible) | homoserine [boundary] -> homoserine [extracellular] | several | - | - | -
HMR_9162 | lepidimoide [extracellular] -> lepidimoide [boundary] | several | - | - | -
(reversible) | lepidimoide [boundary] -> lepidimoide [extracellular] | several | - | - | -
HMR_9163 | leukotriene F4 [extracellular] -> leukotriene F4 [boundary] | several | - | - | -
(reversible) | leukotriene F4 [boundary] -> leukotriene F4 [extracellular] | several | - | - | -
HMR_9165 | oxalate [extracellular] -> oxalate [boundary] | several | - | - | -
(reversible) | oxalate [boundary] -> oxalate [extracellular] | several | - | - | -
HMR_9166 | chitin-component [extracellular] -> chitin-component [boundary] | several | - | - | -
(reversible) | chitin-component [boundary] -> chitin-component [extracellular] | several | - | - | -
HMR_9167 | lipoic acid [extracellular] -> lipoic acid [boundary] | several | - | - | -
(reversible) | lipoic acid [boundary] -> lipoic acid [extracellular] | several | - | - | -
HMR_9168 | glucosamine [extracellular] -> glucosamine [boundary] | several | - | - | -
(reversible) | glucosamine [boundary] -> glucosamine [extracellular] | several | - | - | -
HMR_9169 | selenate [extracellular] -> selenate [boundary] | several | - | - | -
(reversible) | selenate [boundary] -> selenate [extracellular] | several | - | - | -
HMR_9171 | 2-acetyl-1-alkyl-sn-glycero-3-phosphocholine [extracellular] -> 2-acetyl-1-alkyl-sn-glycero-3-phosphocholine [boundary] | several | - | - | -
(reversible) | 2-acetyl-1-alkyl-sn-glycero-3-phosphocholine [boundary] -> 2-acetyl-1-alkyl-sn-glycero-3-phosphocholine [extracellular] | several | - | - | -
HMR_9172 | 1-organyl-2-lyso-sn-glycero-3-phosphocholine [extracellular] -> 1-organyl-2-lyso-sn-glycero-3-phosphocholine [boundary] | several | - | - | -
(reversible) | 1-organyl-2-lyso-sn-glycero-3-phosphocholine [boundary] -> 1-organyl-2-lyso-sn-glycero-3-phosphocholine [extracellular] | several | - | - | -
HMR_9203 | D-xylose [extracellular] -> D-xylose [boundary] | several | - | - | -
(reversible) | D-xylose [boundary] -> D-xylose [extracellular] | several | - | - | -
HMR_9205 | 10-formyl-THF [extracellular] -> 10-formyl-THF [boundary] | several | - | - | -
(reversible) | 10-formyl-THF [boundary] -> 10-formyl-THF [extracellular] | several | - | - | -
HMR_9206 | 10-formyl-THF-glu(5) [extracellular] -> 10-formyl-THF-glu(5) [boundary] | several | - | - | -
(reversible) | 10-formyl-THF-glu(5) [boundary] -> 10-formyl-THF-glu(5) [extracellular] | several | - | - | -
HMR_9207 | 10-formyl-THF-glu(6) [extracellular] -> 10-formyl-THF-glu(6) [boundary] | several | - | - | -
(reversible) | 10-formyl-THF-glu(6) [boundary] -> 10-formyl-THF-glu(6) [extracellular] | several | - | - | -
HMR_9208 | 10-formyl-THF-glu(7) [extracellular] -> 10-formyl-THF-glu(7) [boundary] | several | - | - | -
(reversible) | 10-formyl-THF-glu(7) [boundary] -> 10-formyl-THF-glu(7) [extracellular] | several | - | - | -
HMR_9216 | 2-hydroxybutyrate [extracellular] -> 2-hydroxybutyrate [boundary] | several | - | - | -
(reversible) | 2-hydroxybutyrate [boundary] -> 2-hydroxybutyrate [extracellular] | several | - | - | -
HMR_9219 | L-dopa [extracellular] -> L-dopa [boundary] | several | - | - | -
(reversible) | L-dopa [boundary] -> L-dopa [extracellular] | several | - | - | -
HMR_9220 | cGMP [extracellular] -> cGMP [boundary] | several | - | - | -
(reversible) | cGMP [boundary] -> cGMP [extracellular] | several | - | - | -
HMR_9230 | 5alpha-dihydrotestosterone-glucuronide [extracellular] -> 5alpha-dihydrotestosterone-glucuronide [boundary] | several | - | - | -
(reversible) | 5alpha-dihydrotestosterone-glucuronide [boundary] -> 5alpha-dihydrotestosterone-glucuronide [extracellular] | several | - | - | -
HMR_9232 | pentaglutamyl-folate(DHF) [extracellular] -> pentaglutamyl-folate(DHF) [boundary] | several | - | - | -
(reversible) | pentaglutamyl-folate(DHF) [boundary] -> pentaglutamyl-folate(DHF) [extracellular] | several | - | - | -
HMR_9234 | 5-methyl-THF [extracellular] -> 5-methyl-THF [boundary] | several | - | - | -
(reversible) | 5-methyl-THF [boundary] -> 5-methyl-THF [extracellular] | several | - | - | -
HMR_9235 | pentaglutamyl-folate(THF) [extracellular] -> pentaglutamyl-folate(THF) [boundary] | several | - | - | -
(reversible) | pentaglutamyl-folate(THF) [boundary] -> pentaglutamyl-folate(THF) [extracellular] | several | - | - | -
HMR_9236 | hexaglutamyl-folate(DHF) [extracellular] -> hexaglutamyl-folate(DHF) [boundary] | several | - | - | -
(reversible) | hexaglutamyl-folate(DHF) [boundary] -> hexaglutamyl-folate(DHF) [extracellular] | several | - | - | -
HMR_9238 | hexaglutamyl-folate(THF) [extracellular] -> hexaglutamyl-folate(THF) [boundary] | several | - | - | -
(reversible) | hexaglutamyl-folate(THF) [boundary] -> hexaglutamyl-folate(THF) [extracellular] | several | - | - | -
HMR_9239 | heptaglutamyl-folate(DHF) [extracellular] -> heptaglutamyl-folate(DHF) [boundary] | several | - | - | -
(reversible) | heptaglutamyl-folate(DHF) [boundary] -> heptaglutamyl-folate(DHF) [extracellular] | several | - | - | -
HMR_9240 | heptaglutamyl-folate(THF) [extracellular] -> heptaglutamyl-folate(THF) [boundary] | several | - | - | -
(reversible) | heptaglutamyl-folate(THF) [boundary] -> heptaglutamyl-folate(THF) [extracellular] | several | - | - | -
HMR_9243 | acetone [extracellular] -> acetone [boundary] | several | - | - | -
(reversible) | acetone [boundary] -> acetone [extracellular] | several | - | - | -
HMR_9246 | N-acetylglucosamine [extracellular] -> N-acetylglucosamine [boundary] | several | - | - | -
(reversible) | N-acetylglucosamine [boundary] -> N-acetylglucosamine [extracellular] | several | - | - | -
HMR_9253 | adenine [extracellular] -> adenine [boundary] | several | - | - | -
(reversible) | adenine [boundary] -> adenine [extracellular] | several | - | - | -
HMR_9254 | adenosine [extracellular] -> adenosine [boundary] | several | - | - | -
(reversible) | adenosine [boundary] -> adenosine [extracellular] | several | - | - | -
HMR_9257 | etiocholan-3alpha-ol-17-one 3-glucuronide [extracellular] -> etiocholan-3alpha-ol-17-one 3-glucuronide [boundary] | several | - | - | -
(reversible) | etiocholan-3alpha-ol-17-one 3-glucuronide [boundary] -> etiocholan-3alpha-ol-17-one 3-glucuronide [extracellular] | several | - | - | -
HMR_9258 | 1-alkyl-2-lysoglycerol-3-phosphocholine [extracellular] -> 1-alkyl-2-lysoglycerol-3-phosphocholine [boundary] | several | - | - | -
(reversible) | 1-alkyl-2-lysoglycerol-3-phosphocholine [boundary] -> 1-alkyl-2-lysoglycerol-3-phosphocholine [extracellular] | several | - | - | -
HMR_9260 | beta-alanine [extracellular] -> beta-alanine [boundary] | several | - | - | -
(reversible) | beta-alanine [boundary] -> beta-alanine [extracellular] | several | - | - | -
HMR_9264 | androsterone-glucuronide [extracellular] -> androsterone-glucuronide [boundary] | several | - | - | -
(reversible) | androsterone-glucuronide [boundary] -> androsterone-glucuronide [extracellular] | several | - | - | -
HMR_9265 | antipyrine [extracellular] -> antipyrine [boundary] | several | - | - | -
(reversible) | antipyrine [boundary] -> antipyrine [extracellular] | several | - | - | -
HMR_9267 | (+)-alpha-pinene [extracellular] -> (+)-alpha-pinene [boundary] | several | - | - | -
(reversible) | (+)-alpha-pinene [boundary] -> (+)-alpha-pinene [extracellular] | several | - | - | -
HMR_9268 | 20alpha-hydroxy-4-pregnen-3-one [extracellular] -> 20alpha-hydroxy-4-pregnen-3-one [boundary] | several | - | - | -
(reversible) | 20alpha-hydroxy-4-pregnen-3-one [boundary] -> 20alpha-hydroxy-4-pregnen-3-one [extracellular] | several | - | - | -
HMR_9269 | aquacob(III)alamin [extracellular] -> aquacob(III)alamin [boundary] | several | - | - | -
(reversible) | aquacob(III)alamin [boundary] -> aquacob(III)alamin [extracellular] | several | - | - | -
HMR_9270 | L-arabinose [extracellular] -> L-arabinose [boundary] | several | - | - | -
(reversible) | L-arabinose [boundary] -> L-arabinose [extracellular] | several | - | - | -
HMR_9271 | bilirubin-bisglucuronoside [extracellular] -> bilirubin-bisglucuronoside [boundary] | several | - | - | -
(reversible) | bilirubin-bisglucuronoside [boundary] -> bilirubin-bisglucuronoside [extracellular] | several | - | - | -
HMR_9272 | bilirubin-monoglucuronoside [extracellular] -> bilirubin-monoglucuronoside [boundary] | several | - | - | -
(reversible) | bilirubin-monoglucuronoside [boundary] -> bilirubin-monoglucuronoside [extracellular] | several | - | - | -
HMR_9273 | bilirubin [extracellular] -> bilirubin [boundary] | several | - | - | -
(reversible) | bilirubin [boundary] -> bilirubin [extracellular] | several | - | - | -
HMR_9275 | cAMP [extracellular] -> cAMP [boundary] | several | - | - | -
(reversible) | cAMP [boundary] -> cAMP [extracellular] | several | - | - | -
HMR_9276 | beta-carotene [extracellular] -> beta-carotene [boundary] | several | - | - | -
(reversible) | beta-carotene [boundary] -> beta-carotene [extracellular] | several | - | - | -
HMR_9279 | cys-gly [extracellular] -> cys-gly [boundary] | several | - | - | -
(reversible) | cys-gly [boundary] -> cys-gly [extracellular] | several | - | - | -
HMR_9285 | cholesterol [extracellular] -> cholesterol [boundary] | several | - | - | -
(reversible) | cholesterol [boundary] -> cholesterol [extracellular] | several | - | - | -
HMR_9286 | citrate [extracellular] -> citrate [boundary] | several | - | - | -
(reversible) | citrate [boundary] -> citrate [extracellular] | several | - | - | -
HMR_9289 | coumarin [extracellular] -> coumarin [boundary] | several | - | - | -
(reversible) | coumarin [boundary] -> coumarin [extracellular] | several | - | - | -
HMR_9290 | creatine [extracellular] -> creatine [boundary] | several | - | - | -
(reversible) | creatine [boundary] -> creatine [extracellular] | several | - | - | -
HMR_9291 | cytosine [extracellular] -> cytosine [boundary] | several | - | - | -
(reversible) | cytosine [boundary] -> cytosine [extracellular] | several | - | - | -
HMR_9292 | L-carnitine [extracellular] -> L-carnitine [boundary] | several | - | - | -
(reversible) | L-carnitine [boundary] -> L-carnitine [extracellular] | several | - | - | -
HMR_9293 | cortisol [extracellular] -> cortisol [boundary] | several | - | - | -
(reversible) | cortisol [boundary] -> cortisol [extracellular] | several | - | - | -
HMR_9295 | cytidine [extracellular] -> cytidine [boundary] | several | - | - | -
(reversible) | cytidine [boundary] -> cytidine [extracellular] | several | - | - | -
HMR_9296 | deoxycytidine [extracellular] -> deoxycytidine [boundary] | several | - | - | -
(reversible) | deoxycytidine [boundary] -> deoxycytidine [extracellular] | several | - | - | -
HMR_9297 | deoxyadenosine [extracellular] -> deoxyadenosine [boundary] | several | - | - | -
(reversible) | deoxyadenosine [boundary] -> deoxyadenosine [extracellular] | several | - | - | -
HMR_9299 | debrisoquin [extracellular] -> debrisoquin [boundary] | several | - | - | -
(reversible) | debrisoquin [boundary] -> debrisoquin [extracellular] | several | - | - | -
HMR_9300 | deoxyguanosine [extracellular] -> deoxyguanosine [boundary] | several | - | - | -
(reversible) | deoxyguanosine [boundary] -> deoxyguanosine [extracellular] | several | - | - | -
HMR_9301 | dehydroascorbic acid [extracellular] -> dehydroascorbic acid [boundary] | several | - | - | -
(reversible) | dehydroascorbic acid [boundary] -> dehydroascorbic acid [extracellular] | several | - | - | -
HMR_9302 | dehydroepiandrosterone sulfate [extracellular] -> dehydroepiandrosterone sulfate [boundary] | several | - | - | -
(reversible) | dehydroepiandrosterone sulfate [boundary] -> dehydroepiandrosterone sulfate [extracellular] | several | - | - | -
HMR_9303 | dihydrofolate [extracellular] -> dihydrofolate [boundary] | several | - | - | -
(reversible) | dihydrofolate [boundary] -> dihydrofolate [extracellular] | several | - | - | -
HMR_9304 | digalactosylceramidesulfate [extracellular] -> digalactosylceramidesulfate [boundary] | several | - | - | -
(reversible) | digalactosylceramidesulfate [boundary] -> digalactosylceramidesulfate [extracellular] | several | - | - | -
HMR_9305 | deoxyinosine [extracellular] -> deoxyinosine [boundary] | several | - | - | -
(reversible) | deoxyinosine [boundary] -> deoxyinosine [extracellular] | several | - | - | -
HMR_9309 | deoxyribose [extracellular] -> deoxyribose [boundary] | several | - | - | -
(reversible) | deoxyribose [boundary] -> deoxyribose [extracellular] | several | - | - | -
HMR_9310 | deoxyuridine [extracellular] -> deoxyuridine [boundary] | several | - | - | -
(reversible) | deoxyuridine [boundary] -> deoxyuridine [extracellular] | several | - | - | -
HMR_9312 | ebastine [extracellular] -> ebastine [boundary] | several | - | - | -
(reversible) | ebastine [boundary] -> ebastine [extracellular] | several | - | - | -
HMR_9315 | 16-glucuronide-estriol [extracellular] -> 16-glucuronide-estriol [boundary] | several | - | - | -
(reversible) | 16-glucuronide-estriol [boundary] -> 16-glucuronide-estriol [extracellular] | several | - | - | -
HMR_9316 | estrone-glucuronide [extracellular] -> estrone-glucuronide [boundary] | several | - | - | -
(reversible) | estrone-glucuronide [boundary] -> estrone-glucuronide [extracellular] | several | - | - | -
HMR_9317 | estrone 3-sulfate [extracellular] -> estrone 3-sulfate [boundary] | several | - | - | -
(reversible) | estrone 3-sulfate [boundary] -> estrone 3-sulfate [extracellular] | several | - | - | -
HMR_9330 | 6-deoxy-L-galactose [extracellular] -> 6-deoxy-L-galactose [boundary] | several | - | - | -
(reversible) | 6-deoxy-L-galactose [boundary] -> 6-deoxy-L-galactose [extracellular] | several | - | - | -
HMR_9338 | (5-L-glutamyl)-L-amino acid [extracellular] -> (5-L-glutamyl)-L-amino acid [boundary] | several | - | - | -
(reversible) | (5-L-glutamyl)-L-amino acid [boundary] -> (5-L-glutamyl)-L-amino acid [extracellular] | several | - | - | -
HMR_9341 | betaine [extracellular] -> betaine [boundary] | several | - | - | -
(reversible) | betaine [boundary] -> betaine [extracellular] | several | - | - | -
HMR_9343 | GMP [extracellular] -> GMP [boundary] | several | - | - | -
(reversible) | GMP [boundary] -> GMP [extracellular] | several | - | - | -
HMR_9346 | GQ1b [extracellular] -> GQ1b [boundary] | several | - | - | -
(reversible) | GQ1b [boundary] -> GQ1b [extracellular] | several | - | - | -
HMR_9348 | guanosine [extracellular] -> guanosine [boundary] | several | - | - | -
(reversible) | guanosine [boundary] -> guanosine [extracellular] | several | - | - | -
HMR_9350 | GSSG [extracellular] -> GSSG [boundary] | several | - | - | -
(reversible) | GSSG [boundary] -> GSSG [extracellular] | several | - | - | -
HMR_9351 | GSH [extracellular] -> GSH [boundary] | several | - | - | -
(reversible) | GSH [boundary] -> GSH [extracellular] | several | - | - | -
HMR_9353 | guanine [extracellular] -> guanine [boundary] | several | - | - | -
(reversible) | guanine [boundary] -> guanine [extracellular] | several | - | - | -
HMR_9358 | hypoxanthine [extracellular] -> hypoxanthine [boundary] | several | - | - | -
(reversible) | hypoxanthine [boundary] -> hypoxanthine [extracellular] | several | - | - | -
HMR_9359 | IDP [extracellular] -> IDP [boundary] | several | - | - | -
(reversible) | IDP [boundary] -> IDP [extracellular] | several | - | - | -
HMR_9360 | IMP [extracellular] -> IMP [boundary] | several | - | - | -
(reversible) | IMP [boundary] -> IMP [extracellular] | several | - | - | -
HMR_9361 | inositol [extracellular] -> inositol [boundary] | several | - | - | -
(reversible) | inositol [boundary] -> inositol [extracellular] | several | - | - | -
HMR_9362 | inosine [extracellular] -> inosine [boundary] | several | - | - | -
(reversible) | inosine [boundary] -> inosine [extracellular] | several | - | - | -
HMR_9364 | leukotriene A4 [extracellular] -> leukotriene A4 [boundary] | several | - | - | -
(reversible) | leukotriene A4 [boundary] -> leukotriene A4 [extracellular] | several | - | - | -
HMR_9365 | leukotriene B4 [extracellular] -> leukotriene B4 [boundary] | several | - | - | -
(reversible) | leukotriene B4 [boundary] -> leukotriene B4 [extracellular] | several | - | - | -
HMR_9366 | leukotriene C4 [extracellular] -> leukotriene C4 [boundary] | several | - | - | -
(reversible) | leukotriene C4 [boundary] -> leukotriene C4 [extracellular] | several | - | - | -
HMR_9367 | LTD4 [extracellular] -> LTD4 [boundary] | several | - | - | -
(reversible) | LTD4 [boundary] -> LTD4 [extracellular] | several | - | - | -
HMR_9368 | leukotriene E4 [extracellular] -> leukotriene E4 [boundary] | several | - | - | -
(reversible) | leukotriene E4 [boundary] -> leukotriene E4 [extracellular] | several | - | - | -
HMR_9369 | limonene [extracellular] -> limonene [boundary] | several | - | - | -
(reversible) | limonene [boundary] -> limonene [extracellular] | several | - | - | -
HMR_9370 | maltose [extracellular] -> maltose [boundary] | several | - | - | -
(reversible) | maltose [boundary] -> maltose [extracellular] | several | - | - | -
HMR_9371 | maltotriose [extracellular] -> maltotriose [boundary] | several | - | - | -
(reversible) | maltotriose [boundary] -> maltotriose [extracellular] | several | - | - | -
HMR_9379 | nifedipine [extracellular] -> nifedipine [boundary] | several | - | - | -
(reversible) | nifedipine [boundary] -> nifedipine [extracellular] | several | - | - | -
HMR_9383 | O2- [extracellular] -> O2- [boundary] | several | - | - | -
(reversible) | O2- [boundary] -> O2- [extracellular] | several | - | - | -
HMR_9386 | hydroxide [extracellular] -> hydroxide [boundary] | several | - | - | -
(reversible) | hydroxide [boundary] -> hydroxide [extracellular] | several | - | - | -
HMR_9387 | omeprazole [extracellular] -> omeprazole [boundary] | several | - | - | -
(reversible) | omeprazole [boundary] -> omeprazole [extracellular] | several | - | - | -
HMR_9394 | D-proline [extracellular] -> D-proline [boundary] | several | - | - | -
(reversible) | D-proline [boundary] -> D-proline [extracellular] | several | - | - | -
HMR_9395 | prostaglandin D2 [extracellular] -> prostaglandin D2 [boundary] | several | - | - | -
(reversible) | prostaglandin D2 [boundary] -> prostaglandin D2 [extracellular] | several | - | - | -
HMR_9396 | prostaglandin E1 [extracellular] -> prostaglandin E1 [boundary] | several | - | - | -
(reversible) | prostaglandin E1 [boundary] -> prostaglandin E1 [extracellular] | several | - | - | -
HMR_9397 | prostaglandin E2 [extracellular] -> prostaglandin E2 [boundary] | several | - | - | -
(reversible) | prostaglandin E2 [boundary] -> prostaglandin E2 [extracellular] | several | - | - | -
HMR_9398 | prostaglandin F2alpha [extracellular] -> prostaglandin F2alpha [boundary] | several | - | - | -
(reversible) | prostaglandin F2alpha [boundary] -> prostaglandin F2alpha [extracellular] | several | - | - | -
HMR_9404 | retinoate [extracellular] -> retinoate [boundary] | several | - | - | -
(reversible) | retinoate [boundary] -> retinoate [extracellular] | several | - | - | -
HMR_9407 | D-serine [extracellular] -> D-serine [boundary] | several | - | - | -
(reversible) | D-serine [boundary] -> D-serine [extracellular] | several | - | - | -
HMR_9411 | sphingosine-1-phosphate [extracellular] -> sphingosine-1-phosphate [boundary] | several | - | - | -
(reversible) | sphingosine-1-phosphate [boundary] -> sphingosine-1-phosphate [extracellular] | several | - | - | -
HMR_9413 | starch structure 1 [extracellular] -> starch structure 1 [boundary] | several | - | - | -
(reversible) | starch structure 1 [boundary] -> starch structure 1 [extracellular] | several | - | - | -
HMR_9414 | starch structure 2 [extracellular] -> starch structure 2 [boundary] | several | - | - | -
(reversible) | starch structure 2 [boundary] -> starch structure 2 [extracellular] | several | - | - | -
HMR_9415 | succinate [extracellular] -> succinate [boundary] | several | - | - | -
(reversible) | succinate [boundary] -> succinate [extracellular] | several | - | - | -
HMR_9416 | sucrose [extracellular] -> sucrose [boundary] | several | - | - | -
(reversible) | sucrose [boundary] -> sucrose [extracellular] | several | - | - | -
HMR_9417 | D-tagatose [extracellular] -> D-tagatose [boundary] | several | - | - | -
(reversible) | D-tagatose [boundary] -> D-tagatose [extracellular] | several | - | - | -
HMR_9419 | paclitaxel [extracellular] -> paclitaxel [boundary] | several | - | - | -
(reversible) | paclitaxel [boundary] -> paclitaxel [extracellular] | several | - | - | -
HMR_9420 | thiocyanate [extracellular] -> thiocyanate [boundary] | several | - | - | -
(reversible) | thiocyanate [boundary] -> thiocyanate [extracellular] | several | - | - | -
HMR_9422 | thymine [extracellular] -> thymine [boundary] | several | - | - | -
(reversible) | thymine [boundary] -> thymine [extracellular] | several | - | - | -
HMR_9423 | thymidine [extracellular] -> thymidine [boundary] | several | - | - | -
(reversible) | thymidine [boundary] -> thymidine [extracellular] | several | - | - | -
HMR_9424 | thyroxine [extracellular] -> thyroxine [boundary] | several | - | - | -
(reversible) | thyroxine [boundary] -> thyroxine [extracellular] | several | - | - | -
HMR_9425 | tolbutamide [extracellular] -> tolbutamide [boundary] | several | - | - | -
(reversible) | tolbutamide [boundary] -> tolbutamide [extracellular] | several | - | - | -
HMR_9426 | trehalose [extracellular] -> trehalose [boundary] | several | - | - | -
(reversible) | trehalose [boundary] -> trehalose [extracellular] | several | - | - | -
HMR_9427 | triiodothyronine [extracellular] -> triiodothyronine [boundary] | several | - | - | -
(reversible) | triiodothyronine [boundary] -> triiodothyronine [extracellular] | several | - | - | -
HMR_9430 | testosterone glucuronide [extracellular] -> testosterone glucuronide [boundary] | several | - | - | -
(reversible) | testosterone glucuronide [boundary] -> testosterone glucuronide [extracellular] | several | - | - | -
HMR_9432 | thiosulfate [extracellular] -> thiosulfate [boundary] | several | - | - | -
(reversible) | thiosulfate [boundary] -> thiosulfate [extracellular] | several | - | - | -
HMR_9436 | UMP [extracellular] -> UMP [boundary] | several | - | - | -
(reversible) | UMP [boundary] -> UMP [extracellular] | several | - | - | -
HMR_9437 | uracil [extracellular] -> uracil [boundary] | several | - | - | -
(reversible) | uracil [boundary] -> uracil [extracellular] | several | - | - | -
HMR_9438 | urea [extracellular] -> urea [boundary] | several | - | - | -
(reversible) | urea [boundary] -> urea [extracellular] | several | - | - | -
HMR_9439 | uridine [extracellular] -> uridine [boundary] | several | - | - | -
(reversible) | uridine [boundary] -> uridine [extracellular] | several | - | - | -
HMR_9440 | UTP [extracellular] -> UTP [boundary] | several | - | - | -
(reversible) | UTP [boundary] -> UTP [extracellular] | several | - | - | -
HMR_9441 | vitamin D2 [extracellular] -> vitamin D2 [boundary] | several | - | - | -
(reversible) | vitamin D2 [boundary] -> vitamin D2 [extracellular] | several | - | - | -
HMR_9447 | galactosylglycerol [extracellular] -> galactosylglycerol [boundary] | several | - | - | -
(reversible) | galactosylglycerol [boundary] -> galactosylglycerol [extracellular] | several | - | - | -
HMR_9448 | maltodecaose [extracellular] -> maltodecaose [boundary] | several | - | - | -
(reversible) | maltodecaose [boundary] -> maltodecaose [extracellular] | several | - | - | -
HMR_9450 | XTP [extracellular] -> XTP [boundary] | several | - | - | -
(reversible) | XTP [boundary] -> XTP [extracellular] | several | - | - | -
HMR_9453 | etiocholanolone [extracellular] -> etiocholanolone [boundary] | several | - | - | -
(reversible) | etiocholanolone [boundary] -> etiocholanolone [extracellular] | several | - | - | -
HMR_9455 | D-arginine [extracellular] -> D-arginine [boundary] | several | - | - | -
(reversible) | D-arginine [boundary] -> D-arginine [extracellular] | several | - | - | -
HMR_9456 | ADP-glucose [extracellular] -> ADP-glucose [boundary] | several | - | - | -
(reversible) | ADP-glucose [boundary] -> ADP-glucose [extracellular] | several | - | - | -
HMR_9457 | ADP-mannose [extracellular] -> ADP-mannose [boundary] | several | - | - | -
(reversible) | ADP-mannose [boundary] -> ADP-mannose [extracellular] | several | - | - | -
HMR_9458 | D-ribulose [extracellular] -> D-ribulose [boundary] | several | - | - | -
(reversible) | D-ribulose [boundary] -> D-ribulose [extracellular] | several | - | - | -